Generated by homology with MetaCyc database (JunGeng/Microbiota-D3), a genome-scale metabolic model of Phocaeicola plebeius DSM 17135: subsystems with one or two reactions (part 3 of 5)

putrescine biosynthesis I
- L-arginine + H+ ⇌ agmatine + CO2 in the system. arginine decarboxylase;arginine decarboxylase, degradative;pyruvoyl-dependent arginine decarboxylase;arginine decarboxylase, biosynthetic (EC 4.1.1.19), encoded by speA [WP_007560048.1].

putrescine biosynthesis IV
- L-arginine + H+ ⇌ agmatine + CO2 in the system. arginine decarboxylase;arginine decarboxylase, degradative;pyruvoyl-dependent arginine decarboxylase;arginine decarboxylase, biosynthetic (EC 4.1.1.19), encoded by speA [WP_007560048.1].

spermidine biosynthesis III
- L-arginine + H+ ⇌ agmatine + CO2 in the system. arginine decarboxylase;arginine decarboxylase, degradative;pyruvoyl-dependent arginine decarboxylase;arginine decarboxylase, biosynthetic (EC 4.1.1.19), encoded by speA [WP_007560048.1].

L-arabinose degradation I
- L-Arabinose ⇌ L-ribulose in the system. L-arabinose isomerase (EC 5.3.1.4), encoded by araA [WP_007561883.1].
- L-ribulose 5-phosphate ⇌ D-xylulose 5-phosphate in the system. L-ribulose-5-phosphate 4-epimerase (EC 5.1.3.4), encoded by BACPLE_RS11080 [WP_007561886.1].

rutin degradation (plants)
- rutin + H2O → beta-L-rhamnopyranose + quercetin-3-glucoside + H+ in the system. rutin alpha-L-rhamnosidase (EC 3.2.1.40), encoded by WP_040312596.1.

4-hydroxy-2(1H)-quinolone biosynthesis
- chorismate + L-glutamine ⇌ anthranilate + L-glutamate + H+ + pyruvate in the system. anthranilate synthase (EC 4.1.3.27), encoded by trpD [WP_007563698.1] or BACPLE_RS15580 [WP_007563702.1].

acridone alkaloid biosynthesis
- chorismate + L-glutamine ⇌ anthranilate + L-glutamate + H+ + pyruvate in the system. anthranilate synthase (EC 4.1.3.27), encoded by trpD [WP_007563698.1] or BACPLE_RS15580 [WP_007563702.1].

superpathway of dTDP-glucose-derived O-antigen building blocks biosynthesis
- dTDP-4-dehydro-beta-L-rhamnose + NADH + H+ → dTDP-L-pneumose + NAD+ in the system. dTDP-6-deoxy-L-talose 4-dehydrogenase (EC 1.1.1.339), encoded by rfbD [WP_007563499.1].

adenosine nucleotides degradation III
- AMP + H2O → adenine + ribose-5-phosphate in the system. AMP nucleosidase (EC 3.2.2.4), encoded by BACPLE_RS01690 [WP_007558324.1].

melibiose degradation
- melibiose + H2O → Galactose + D-Glucose in the system. alpha-galactosidase;melibiose alpha-galactosidase (EC 3.2.1.22), encoded by BACPLE_RS17365 [WP_007564353.1] or BACPLE_RS17860 [WP_007564564.1]. PMID 5418105, 976079.

allantoin degradation to ureidoglycolate I (urea producing)
- (S)-(+)-allantoin + H2O → allantoate + H+ in the system. allantoinase (EC 3.5.2.5), encoded by BACPLE_RS09580 [WP_007561285.1].

allantoin degradation to ureidoglycolate II (ammonia producing)
- (S)-(+)-allantoin + H2O → allantoate + H+ in the system. allantoinase (EC 3.5.2.5), encoded by BACPLE_RS09580 [WP_007561285.1].

L-alanine biosynthesis II
- 2-oxoglutarate + L-alanine ⇌ L-glutamate + pyruvate in the system. alanine aminotransferase;alanine:2-oxoglutarate aminotransferase;alanine transaminase;glutamatemdashpyruvate aminotransferase;L-alanine:2-oxoglutarate aminotransferase (EC 2.6.1.2), encoded by BACPLE_RS07440 [WP_007560434.1].

L-alanine degradation II (to D-lactate)
- 2-oxoglutarate + L-alanine ⇌ L-glutamate + pyruvate in the system. alanine aminotransferase;alanine:2-oxoglutarate aminotransferase;alanine transaminase;glutamatemdashpyruvate aminotransferase;L-alanine:2-oxoglutarate aminotransferase (EC 2.6.1.2), encoded by BACPLE_RS07440 [WP_007560434.1].

L-alanine degradation III
- 2-oxoglutarate + L-alanine ⇌ L-glutamate + pyruvate in the system. alanine aminotransferase;alanine:2-oxoglutarate aminotransferase;alanine transaminase;glutamatemdashpyruvate aminotransferase;L-alanine:2-oxoglutarate aminotransferase (EC 2.6.1.2), encoded by BACPLE_RS07440 [WP_007560434.1].

L-threonine degradation II
- acetyl-CoA + glycine ⇌ L-2-amino-3-oxobutanoate + CoA in the system. 2-amino-3-ketobutyrate CoA ligase;2-amino-3-ketobutyrate coenzyme A ligase (EC 2.3.1.29), encoded by kbl [WP_007557776.1].

menaquinol-8 biosynthesis
- demethylmenaquinol-8 + S-Adenosyl-L-methionine → S-adenosyl-L-homocysteine + H+ + menaquinol-8 in the system. S-adenosylmethionine:2-demethylquinol-8 methyltransferase (EC 2.1.1.163), encoded by ubiE [WP_007562395.1].

sulfate activation for sulfonation
- ATP + H+ + sulfate ⇌ adenosine 5'-phosphosulfate + diphosphate in the system. sulfate adenylyltransferase;ATP sulfurylase (EC 2.7.7.4), encoded by cysD [WP_007559812.1] or WP_007559815.1.
- adenosine 5'-phosphosulfate + ATP ⇌ ADP + 3'-phosphoadenylyl-sulfate + H+ in the system. adenylylsulfate kinase;APS kinase;adenylyl-sulfate kinase (EC 2.7.1.25), encoded by cysC [WP_007559810.1].

(aminomethyl)phosphonate degradation
- adenine + 5-phospho-alpha-D-ribose 1-diphosphate → AMP + diphosphate in the system. adenine phosphoribosyltransferase (EC 2.4.2.7), encoded by BACPLE_RS05115 [WP_007559502.1].

adenine and adenosine salvage I
- adenine + 5-phospho-alpha-D-ribose 1-diphosphate → AMP + diphosphate in the system. adenine phosphoribosyltransferase (EC 2.4.2.7), encoded by BACPLE_RS05115 [WP_007559502.1].

adenine and adenosine salvage II
- adenine + 5-phospho-alpha-D-ribose 1-diphosphate → AMP + diphosphate in the system. adenine phosphoribosyltransferase (EC 2.4.2.7), encoded by BACPLE_RS05115 [WP_007559502.1].

glyphosate degradation III
- adenine + 5-phospho-alpha-D-ribose 1-diphosphate → AMP + diphosphate in the system. adenine phosphoribosyltransferase (EC 2.4.2.7), encoded by BACPLE_RS05115 [WP_007559502.1].

L-cysteine biosynthesis VI (from L-methionine)
- S-adenosyl-L-homocysteine + H2O → adenine + S-ribosyl-L-homocysteine in the system. S-adenosylhomocysteine nucleosidase (EC 3.2.2.9), encoded by BACPLE_RS04865 [WP_007559430.1].
- S-ribosyl-L-homocysteine → autoinducer 2 + L-homocysteine in the system. S-ribosylhomocysteine lyase (EC 4.4.1.21), encoded by BACPLE_RS04870 [WP_007559432.1].

S-adenosyl-L-methionine cycle I
- S-adenosyl-L-homocysteine + H2O → adenine + S-ribosyl-L-homocysteine in the system. S-adenosylhomocysteine nucleosidase (EC 3.2.2.9), encoded by BACPLE_RS04865 [WP_007559430.1].
- S-ribosyl-L-homocysteine → autoinducer 2 + L-homocysteine in the system. S-ribosylhomocysteine lyase (EC 4.4.1.21), encoded by BACPLE_RS04870 [WP_007559432.1].

autoinducer AI-2 biosynthesis I
- S-adenosyl-L-homocysteine + H2O → adenine + S-ribosyl-L-homocysteine in the system. S-adenosylhomocysteine nucleosidase (EC 3.2.2.9), encoded by BACPLE_RS04865 [WP_007559430.1].
- S-ribosyl-L-homocysteine → autoinducer 2 + L-homocysteine in the system. S-ribosylhomocysteine lyase (EC 4.4.1.21), encoded by BACPLE_RS04870 [WP_007559432.1].

autoinducer AI-2 biosynthesis II (Vibrio)
- S-adenosyl-L-homocysteine + H2O → adenine + S-ribosyl-L-homocysteine in the system. S-adenosylhomocysteine nucleosidase (EC 3.2.2.9), encoded by BACPLE_RS04865 [WP_007559430.1].
- S-ribosyl-L-homocysteine → autoinducer 2 + L-homocysteine in the system. S-ribosylhomocysteine lyase (EC 4.4.1.21), encoded by BACPLE_RS04870 [WP_007559432.1].

fatty acid beta-oxidation (peroxisome, yeast)
- ATP + CoA + CPD66-39 → AMP + diphosphate + Saturated-Fatty-Acyl-CoA in the system. fatty acid:CoA ligase (AMP-forming);Long-chain-fatty-acid--CoA ligase 5;fatty acid-CoA ligase;Long-chain-fatty-acid--CoA ligase ACSBG1;short chain acyl-CoA synthetase;Long-chain-fatty-acid--CoA ligase 6;fatty acyl-CoA synthetase;Long-chain-fatty-acid--CoA ligase 3;2,3,4-saturated fatty acyl-CoA ligase;long-chain acyl-CoA synthetase;Long-chain-fatty-acid--CoA ligase ACSBG2;Long-chain-fatty-acid--CoA ligase 4 (EC 6.2.1.3), encoded by BACPLE_RS01815 [WP_040312327.1].

fatty acid beta-oxidation I
- ATP + CoA + CPD66-39 → AMP + diphosphate + Saturated-Fatty-Acyl-CoA in the system. fatty acid:CoA ligase (AMP-forming);Long-chain-fatty-acid--CoA ligase 5;fatty acid-CoA ligase;Long-chain-fatty-acid--CoA ligase ACSBG1;short chain acyl-CoA synthetase;Long-chain-fatty-acid--CoA ligase 6;fatty acyl-CoA synthetase;Long-chain-fatty-acid--CoA ligase 3;2,3,4-saturated fatty acyl-CoA ligase;long-chain acyl-CoA synthetase;Long-chain-fatty-acid--CoA ligase ACSBG2;Long-chain-fatty-acid--CoA ligase 4 (EC 6.2.1.3), encoded by BACPLE_RS01815 [WP_040312327.1].

fatty acid beta-oxidation II (peroxisome)
- ATP + CoA + CPD66-39 → AMP + diphosphate + Saturated-Fatty-Acyl-CoA in the system. fatty acid:CoA ligase (AMP-forming);Long-chain-fatty-acid--CoA ligase 5;fatty acid-CoA ligase;Long-chain-fatty-acid--CoA ligase ACSBG1;short chain acyl-CoA synthetase;Long-chain-fatty-acid--CoA ligase 6;fatty acyl-CoA synthetase;Long-chain-fatty-acid--CoA ligase 3;2,3,4-saturated fatty acyl-CoA ligase;long-chain acyl-CoA synthetase;Long-chain-fatty-acid--CoA ligase ACSBG2;Long-chain-fatty-acid--CoA ligase 4 (EC 6.2.1.3), encoded by BACPLE_RS01815 [WP_040312327.1].

fatty acid beta-oxidation VI (peroxisome)
- ATP + CoA + CPD66-39 → AMP + diphosphate + Saturated-Fatty-Acyl-CoA in the system. fatty acid:CoA ligase (AMP-forming);Long-chain-fatty-acid--CoA ligase 5;fatty acid-CoA ligase;Long-chain-fatty-acid--CoA ligase ACSBG1;short chain acyl-CoA synthetase;Long-chain-fatty-acid--CoA ligase 6;fatty acyl-CoA synthetase;Long-chain-fatty-acid--CoA ligase 3;2,3,4-saturated fatty acyl-CoA ligase;long-chain acyl-CoA synthetase;Long-chain-fatty-acid--CoA ligase ACSBG2;Long-chain-fatty-acid--CoA ligase 4 (EC 6.2.1.3), encoded by BACPLE_RS01815 [WP_040312327.1].

L-cysteine biosynthesis I
- acetyl-CoA + L-serine → O-acetyl-L-serine + CoA in the system. serine acetyltransferase;serine O-acetyltransferase (EC 2.3.1.30), encoded by BACPLE_RS06900 [WP_040312571.1].
- O-acetyl-L-serine + hydrogen sulfide ⇌ acetate + L-cysteine + H+ in the system. cysteine synthase;L-cysteine synthase;O-acetylserine sulfhydrylase (EC 2.5.1.47), encoded by cysK [WP_007557943.1].

N-acetylneuraminate and N-acetylmannosamine degradation I
- Neu5Ac ⇌ N-Acetyl-D-mannosamine + pyruvate in the system. N-acetylneuraminate lyase (EC 4.1.3.3), encoded by BACPLE_RS04520 [WP_007559344.1] or BACPLE_RS06800 [WP_007560173.1].

N-acetylneuraminate and N-acetylmannosamine degradation II
- Neu5Ac ⇌ N-Acetyl-D-mannosamine + pyruvate in the system. N-acetylneuraminate lyase (EC 4.1.3.3), encoded by BACPLE_RS04520 [WP_007559344.1] or BACPLE_RS06800 [WP_007560173.1].

L-homocysteine biosynthesis
- O-acetyl-L-homoserine + hydrogen sulfide ⇌ acetate + L-homocysteine + H+ in the system. O-acetylhomoserine sulfhydrylase (EC 2.5.1.49), encoded by BACPLE_RS06020 [WP_007559857.1] or BACPLE_RS11395 [WP_007562033.1].

pyruvate fermentation to (R)-acetoin I
- H+ + 2 pyruvate → (S)-2-acetolactate + CO2 in the system. pyruvate:pyruvate acetaldehydetransferase (decarboxylating);alpha-acetolactate synthase;(S)-2-acetolactate synthase (EC 2.2.1.6), encoded by ilvB [WP_007562572.1].

pyruvate fermentation to (R)-acetoin II
- H+ + 2 pyruvate → (S)-2-acetolactate + CO2 in the system. pyruvate:pyruvate acetaldehydetransferase (decarboxylating);alpha-acetolactate synthase;(S)-2-acetolactate synthase (EC 2.2.1.6), encoded by ilvB [WP_007562572.1].

pyruvate fermentation to (S)-acetoin
- H+ + 2 pyruvate → (S)-2-acetolactate + CO2 in the system. pyruvate:pyruvate acetaldehydetransferase (decarboxylating);alpha-acetolactate synthase;(S)-2-acetolactate synthase (EC 2.2.1.6), encoded by ilvB [WP_007562572.1].

L-lysine fermentation to acetate and butanoate
- acetate + ATP ⇌ acetyl phosphate + ADP in the system. acetate kinase (EC 2.7.2.1), encoded by BACPLE_RS01130 [WP_007558075.1].
- acetyl-CoA + phosphate ⇌ acetyl phosphate + CoA in the system. phosphate acetyltransferase;phosphotransacetylase (EC 2.3.1.8), encoded by pta [WP_007558073.1].

acetate and ATP formation from acetyl-CoA I
- acetate + ATP ⇌ acetyl phosphate + ADP in the system. acetate kinase (EC 2.7.2.1), encoded by BACPLE_RS01130 [WP_007558075.1].
- acetyl-CoA + phosphate ⇌ acetyl phosphate + CoA in the system. phosphate acetyltransferase;phosphotransacetylase (EC 2.3.1.8), encoded by pta [WP_007558073.1].

acetylene degradation
- acetate + ATP ⇌ acetyl phosphate + ADP in the system. acetate kinase (EC 2.7.2.1), encoded by BACPLE_RS01130 [WP_007558075.1].
- acetyl-CoA + phosphate ⇌ acetyl phosphate + CoA in the system. phosphate acetyltransferase;phosphotransacetylase (EC 2.3.1.8), encoded by pta [WP_007558073.1].

ethanolamine utilization
- acetate + ATP ⇌ acetyl phosphate + ADP in the system. acetate kinase (EC 2.7.2.1), encoded by BACPLE_RS01130 [WP_007558075.1].
- acetyl-CoA + phosphate ⇌ acetyl phosphate + CoA in the system. phosphate acetyltransferase;phosphotransacetylase (EC 2.3.1.8), encoded by pta [WP_007558073.1].

gallate degradation III (anaerobic)
- acetate + ATP ⇌ acetyl phosphate + ADP in the system. acetate kinase (EC 2.7.2.1), encoded by BACPLE_RS01130 [WP_007558075.1].
- acetyl-CoA + phosphate ⇌ acetyl phosphate + CoA in the system. phosphate acetyltransferase;phosphotransacetylase (EC 2.3.1.8), encoded by pta [WP_007558073.1].

glycine degradation (Stickland reaction)
- acetate + ATP ⇌ acetyl phosphate + ADP in the system. acetate kinase (EC 2.7.2.1), encoded by BACPLE_RS01130 [WP_007558075.1].

methanogenesis from acetate
- acetate + ATP ⇌ acetyl phosphate + ADP in the system. acetate kinase (EC 2.7.2.1), encoded by BACPLE_RS01130 [WP_007558075.1].
- acetyl-CoA + phosphate ⇌ acetyl phosphate + CoA in the system. phosphate acetyltransferase;phosphotransacetylase (EC 2.3.1.8), encoded by pta [WP_007558073.1].

purine nucleobases degradation I (anaerobic)
- acetate + ATP ⇌ acetyl phosphate + ADP in the system. acetate kinase (EC 2.7.2.1), encoded by BACPLE_RS01130 [WP_007558075.1].
- 5-10-METHENYL-THF-GLU-N + H2O ⇌ FORMYL-THF-GLU-N + H+ in the system. methenyl tetrahydrofolate cyclohydrolase;methenyltetrahydrofolate cyclohydrolase;5,10-methenyltetrahydrofolate 5-hydrolase (decyclizing);5,10-methenyl-tetrahydropteroyl-[gamma-Glu] 5-hydrolase (decyclizing) (EC 3.5.4.9), encoded by folD [WP_007561124.1].

alkane biosynthesis II
- Long-Chain-Acyl-CoAs + NADH + H+ → CoA + Long-Chain-Aldehydes + NAD+ in the system. acyl-CoA reductase (NADH), encoded by BACPLE_RS11630 [WP_007562130.1]. PMID 1898004.

wax esters biosynthesis II
- Long-Chain-Acyl-CoAs + NADH + H+ → CoA + Long-Chain-Aldehydes + NAD+ in the system. acyl-CoA reductase (NADH), encoded by BACPLE_RS11630 [WP_007562130.1]. PMID 1898004.

protein N-glycosylation (bacterial)
- UDP-N,N'-diacetylbacillosamine + tri-trans,hepta-cis-undecaprenyl phosphate → N,N'-diacetyl-alpha-D-bacillosaminyl-diphospho-tri-trans,hepta-cis-undecaprenol + UMP in the system. N,N'-diacetylbacilliosaminyl-1-phosphate transferase (EC 2.7.8.36), encoded by BACPLE_RS04340 [WP_007559292.1]. PMID 16618123.

protein O-glycosylation (Neisseria)
- UDP-N,N'-diacetylbacillosamine + tri-trans,hepta-cis-undecaprenyl phosphate → N,N'-diacetyl-alpha-D-bacillosaminyl-diphospho-tri-trans,hepta-cis-undecaprenol + UMP in the system. N,N'-diacetylbacilliosaminyl-1-phosphate transferase (EC 2.7.8.36), encoded by BACPLE_RS04340 [WP_007559292.1]. PMID 16618123.

nitrate reduction IV (dissimilatory)
- 6 A-REDUCED-TORY-PROTEIN + nitrite + 8 H+ → ammonium + 6 Cytochromes-C-Oxidized + 2 H2O in the system. nitrite reductase (EC 1.7.2.2), encoded by nrfA [WP_007560451.1].

2-acetamido-4-amino-2,4,6-trideoxy-alpha-D-galactosyl-diphospho-ditrans,octacis-undecaprenol biosynthesis
- UDP-N-acetyl-alpha-D-glucosamine → UDP-2-acetamido-2,6-dideoxy-alpha-D-xylo-hex-4-ulose + H2O in the system. UDP-N-acetylglucosamine 4,6-dehydratase (configuration-retaining);UDP-N-acetylglucosamine C-6 dehydratase (EC 4.2.1.135), encoded by BACPLE_RS04265 [WP_007559268.1]. PMID 6286454, 16286454, 21506607.

UDP-N,N'-diacetylbacillosamine biosynthesis
- UDP-N-acetyl-alpha-D-glucosamine → UDP-2-acetamido-2,6-dideoxy-alpha-D-xylo-hex-4-ulose + H2O in the system. UDP-N-acetylglucosamine 4,6-dehydratase (configuration-retaining);UDP-N-acetylglucosamine C-6 dehydratase (EC 4.2.1.135), encoded by BACPLE_RS04265 [WP_007559268.1]. PMID 6286454, 16286454, 21506607.
- 2-oxoglutarate + UDP-N-acetylbacillosamine ⇌ UDP-2-acetamido-2,6-dideoxy-alpha-D-xylo-hex-4-ulose + L-glutamate in the system. UDP-4-amino-4,6-dideoxy-alpha-D-N-acetyl-D-glucosamine transaminase (EC 2.6.1.34), encoded by BACPLE_RS04355 [WP_007559297.1].

UDP-N-acetyl-alpha-D-fucosamine biosynthesis
- UDP-N-acetyl-alpha-D-glucosamine → UDP-2-acetamido-2,6-dideoxy-alpha-D-xylo-hex-4-ulose + H2O in the system. UDP-N-acetylglucosamine 4,6-dehydratase (configuration-retaining);UDP-N-acetylglucosamine C-6 dehydratase (EC 4.2.1.135), encoded by BACPLE_RS04265 [WP_007559268.1]. PMID 6286454, 16286454, 21506607.

UDP-N-acetyl-alpha-D-quinovosamine biosynthesis
- UDP-N-acetyl-alpha-D-glucosamine → UDP-2-acetamido-2,6-dideoxy-alpha-D-xylo-hex-4-ulose + H2O in the system. UDP-N-acetylglucosamine 4,6-dehydratase (configuration-retaining);UDP-N-acetylglucosamine C-6 dehydratase (EC 4.2.1.135), encoded by BACPLE_RS04265 [WP_007559268.1]. PMID 6286454, 16286454, 21506607.

UDP-yelosamine biosynthesis
- UDP-N-acetyl-alpha-D-glucosamine → UDP-2-acetamido-2,6-dideoxy-alpha-D-xylo-hex-4-ulose + H2O in the system. UDP-N-acetylglucosamine 4,6-dehydratase (configuration-retaining);UDP-N-acetylglucosamine C-6 dehydratase (EC 4.2.1.135), encoded by BACPLE_RS04265 [WP_007559268.1]. PMID 6286454, 16286454, 21506607.

8-amino-7-oxononanoate biosynthesis III
- pimeloyl-CoA + L-alanine + H+ → 8-amino-7-oxononanoate + CO2 + CoA in the system. 8-amino-7-oxononanoate synthase (EC 2.3.1.47), encoded by spt [WP_007558228.1] or BACPLE_RS03715 [WP_007559081.1] or BACPLE_RS10975 [WP_007561844.1].

lipoate biosynthesis and incorporation I
- 3-methylcrotonoyl-CoA-carboxylase-lysine + Octanoyl-ACP → Acyl carrier protein + Octanoylated-domains + H+ in the system. LIPoyl ligase 2;octanoyl transferase (EC 2.3.1.181), encoded by lipB [WP_007558469.1].
- Fe4S4-Cluster-Protein + Octanoylated-domains + 6 H+ + 2 Reduced-ferredoxins + 2 S-Adenosyl-L-methionine → 2 5'-deoxyadenosine + 2 sulfide(2-) + (R)-N(6)-dihydrolipoyl-L-lysine residue + 4 Fe2+ + Iron-Sulfur-Cluster-Scaffold-Proteins + 2 L-methionine + 2 Oxidized-ferredoxins in the system. lipoyl synthase (EC 2.8.1.8), encoded by lipA [WP_007563241.1].

lipoate biosynthesis and incorporation II
- Fe4S4-Cluster-Protein + Octanoylated-domains + 6 H+ + 2 Reduced-ferredoxins + 2 S-Adenosyl-L-methionine → 2 5'-deoxyadenosine + 2 sulfide(2-) + (R)-N(6)-dihydrolipoyl-L-lysine residue + 4 Fe2+ + Iron-Sulfur-Cluster-Scaffold-Proteins + 2 L-methionine + 2 Oxidized-ferredoxins in the system. lipoyl synthase (EC 2.8.1.8), encoded by lipA [WP_007563241.1].

lipoate biosynthesis and incorporation III (Bacillus)
- Fe4S4-Cluster-Protein + Octanoylated-domains + 6 H+ + 2 Reduced-ferredoxins + 2 S-Adenosyl-L-methionine → 2 5'-deoxyadenosine + 2 sulfide(2-) + (R)-N(6)-dihydrolipoyl-L-lysine residue + 4 Fe2+ + Iron-Sulfur-Cluster-Scaffold-Proteins + 2 L-methionine + 2 Oxidized-ferredoxins in the system. lipoyl synthase (EC 2.8.1.8), encoded by lipA [WP_007563241.1].

nicotine degradation IV
- pseudooxynicotine + oxygen + H2O → 4-oxo-4-(pyridin-3-yl)butanal + hydrogen peroxide + methylamine in the system. pesudooxynicotine oxidase;pseudooxynicotine oxidase (EC 1.4.3.24), encoded by BACPLE_RS03525 [WP_007558998.1] or BACPLE_RS10335 [WP_007561608.1].
- 4-oxo-4-(pyridin-3-yl)butanal + NADP+ + H2O → 4-oxo-4-(3-pyridyl)-butanoate + NADPH + 2 H+ in the system. 3-succinoylsemialdehyde-pyridine dehydrogenase (EC 1.2.1.83), encoded by BACPLE_RS03525 [WP_007558998.1] or BACPLE_RS10335 [WP_007561608.1].

fatty acid elongation -- saturated
- 3-Oxoacyl-[acyl-carrier protein] + NADPH + H+ → NADP+ + (R)-3-Hydroxyacyl-[acyl-carrier protein] in the system. NADPH-dependent beta-ketoacyl reductase;(3R)-3-hydroxyacyl-[acyl-carrier protein]:NADP+ oxidoreductase;3-oxoacyl-[ACP] reductase (EC 2.3.1.86, 2.3.1.85, 1.1.1.100), encoded by fabG [WP_007558451.1].
- NADH + H+ + trans-2,3-Dehydroacyl-[acyl-carrier protein] → NAD+ + Saturated-Fatty-Acyl-ACPs in the system. enoyl-[acyl-carrier-protein] reductase (NADH);2,3,4-saturated-fatty-acid-[acp] reductase;2,3,4-saturated fatty acyl-[acp]:NAD+ oxidoreductase (EC 1.3.1.9), encoded by BACPLE_RS01785 [WP_007558370.1].

S-methyl-5-thio-alpha-D-ribose 1-phosphate degradation I
- 2-oxoglutaramate + H2O → 2-oxoglutarate + ammonium in the system. 2-oxoglutaramate amidase;2-oxoglutaramate omega-amidase;2-ketoglutaramate amidase (EC 3.5.1.111), encoded by BACPLE_RS09345 [WP_040312933.1]. PMID 21288482.

nicotine degradation I (pyridine pathway)
- 2-oxoglutaramate + H2O → 2-oxoglutarate + ammonium in the system. 2-oxoglutaramate amidase;2-oxoglutaramate omega-amidase;2-ketoglutaramate amidase (EC 3.5.1.111), encoded by BACPLE_RS09345 [WP_040312933.1]. PMID 21288482.

toluene degradation to benzoyl-CoA (anaerobic)
- 2-carboxymethyl-3-hydroxyphenylpropanoyl-CoA + NAD+ → benzoylsuccinyl-CoA + NADH + H+ in the system. 2-carboxymethyl-3-hydroxyphenylpropanoyl-CoA dehydrogenase, encoded by BACPLE_RS13715 [WP_007562984.1].

trans-4-hydroxy-L-proline degradation I
- 4-Hydroxy-2-oxoglutarate ⇌ glyoxylate + pyruvate in the system. 4-hydroxy-2-oxoglutarate aldolase;4-hydroxy-2-ketoglutarate aldolase (EC 4.1.3.16), encoded by BACPLE_RS01715 [WP_007558337.1].

lipoprotein posttranslational modification
- L-1-PHOSPHATIDYL-GLYCEROL + -Cys- → a [prolipoprotein]-S-1,2-diacyl-sn-glyceryl-L-cysteine + H+ + sn-glycerol 1-phosphate in the system. phosphatidylglycerolmdashprolipoprotein diacylglyceryl transferase (EC 2.5.1.145), encoded by lgt [WP_007558806.1] or lgt [WP_007564552.1] or WP_040312355.1.

triclosan resistance
- NADH + H+ + trans-2,3-Dehydroacyl-[acyl-carrier protein] → NAD+ + Saturated-Fatty-Acyl-ACPs in the system. enoyl-[acyl-carrier-protein] reductase (NADH), encoded by BACPLE_RS01785 [WP_007558370.1].

di-trans,poly-cis-undecaprenyl phosphate biosynthesis
- 8 isopentenyl diphosphate + (2E,6E)-farnesyl diphosphate → 8 diphosphate + di-trans,octa-cis-undecaprenyl diphosphate in the system. di-trans,poly-cis-decaprenyl diphosphate:isopentenyl-diphosphate undecaprenylcistransferase (EC 2.5.1.31), encoded by BACPLE_RS08015 [WP_081458111.1].

octaprenyl diphosphate biosynthesis
- 5 isopentenyl diphosphate + (2E,6E)-farnesyl diphosphate → all-trans-octaprenyl diphosphate + 5 diphosphate in the system. all-trans-octaprenyl-diphosphate synthase;octaprenyl diphosphate synthase (EC 2.5.1.90), encoded by BACPLE_RS05140 [WP_040312469.1].

cis-vaccenate biosynthesis
- Malonyl-acyl-carrierprotein- + H+ + O-(S-9Z-hexadecenoylpantetheine-4'-phosphoryl)-L-serine residue → 3-oxo-cis-vaccenoyl-ACPs + Acyl carrier protein + CO2 in the system. 3-oxo-cis-vaccenoyl-[acp] synthase (EC 2.3.1.179), encoded by fabF [WP_007560725.1].
- 3-oxo-cis-vaccenoyl-ACPs + NADPH + H+ → NADP+ + (R)-3-hydroxy-cis-vacc-11-enoyl-[acp] in the system. 3-oxo-cis-vaccenoyl-[acp] reductase (EC 1.1.1.100), encoded by fabG [WP_007558451.1].

fatty acid biosynthesis initiation III
- Malonyl-acyl-carrierprotein- + H+ → Acetyl-ACP + CO2 in the system. malonyl-ACP decarboxylase;malonyl-[acp] decarboxylase, encoded by BACPLE_RS02010 [WP_007558439.1].
- Acetyl-ACP + Malonyl-acyl-carrierprotein- + H+ → Acyl carrier protein + Acetoacetyl-ACP + CO2 in the system. acetoacetyl-[acp] synthase;3-oxoacyl-[acyl-carrier-protein] synthase (EC 2.3.1.179, 2.3.1.41, 2.3.1.85, 2.3.1.86), encoded by BACPLE_RS02010 [WP_007558439.1] or fabF [WP_007560725.1].

mupirocin biosynthesis
- Acyl carrier protein + malonyl-CoA → CoA + Malonyl-acyl-carrierprotein- in the system. malonyl CoA-acyl carrier protein transacylase;[acyl-carrier-protein] S-malonyltransferase;[acp] S-malonyltransferase;malonyl-CoA:ACP transacylase;[acyl-carrier protein] S-malonyltransferase;malonyl CoA-acyl carrier protein transacylase, mitochondrial;malonyl-CoA:[acyl-carrier protein] S-malonyltransferase (EC 2.3.1.86, 2.3.1.85, 2.3.1.39), encoded by fabD [WP_007562914.1].
- Malonyl-acyl-carrierprotein- + H+ → Acetyl-ACP + CO2 in the system. malonyl-ACP decarboxylase;malonyl-[acp] decarboxylase, encoded by BACPLE_RS02010 [WP_007558439.1].

uracil degradation III
- 3-oxopropanoate + NADPH + H+ → 3-hydroxypropanoate + NADP+ in the system. malonic semialdehyde reductase;malonate semialdehyde reductase;3-hydroxypropionate:NADP+ oxidoreductase (EC 1.1.1.298), encoded by BACPLE_RS13755 [WP_007563000.1].

fatty acid biosynthesis initiation II
- acetyl-CoA + Acyl carrier protein ⇌ Acetyl-ACP + CoA in the system. [acyl-carrier-protein] S-acetyltransferase;acetyl CoA:ACP transacylase;acetyl-CoA:ACP transacylase (EC 2.3.1.86, 2.3.1.85, 2.3.1.38), encoded by BACPLE_RS06065 [WP_040312523.1].
- Acetyl-ACP + Malonyl-acyl-carrierprotein- + H+ → Acyl carrier protein + Acetoacetyl-ACP + CO2 in the system. acetoacetyl-[acp] synthase;3-oxoacyl-[acyl-carrier-protein] synthase (EC 2.3.1.179, 2.3.1.41, 2.3.1.85, 2.3.1.86), encoded by BACPLE_RS02010 [WP_007558439.1] or fabF [WP_007560725.1].

superpathway of fatty acid biosynthesis initiation (E. coli)
- acetyl-CoA + Acyl carrier protein ⇌ Acetyl-ACP + CoA in the system. [acyl-carrier-protein] S-acetyltransferase;acetyl CoA:ACP transacylase;acetyl-CoA:ACP transacylase (EC 2.3.1.86, 2.3.1.85, 2.3.1.38), encoded by BACPLE_RS06065 [WP_040312523.1].
- Acetyl-ACP + Malonyl-acyl-carrierprotein- + H+ → Acyl carrier protein + Acetoacetyl-ACP + CO2 in the system. acetoacetyl-[acp] synthase;3-oxoacyl-[acyl-carrier-protein] synthase (EC 2.3.1.179, 2.3.1.41, 2.3.1.85, 2.3.1.86), encoded by BACPLE_RS02010 [WP_007558439.1] or fabF [WP_007560725.1].

aminopropanol phosphate biosynthesis I
- L-threonine 3-O-phosphate + H+ → CO2 + (R)-1-amino-2-propanol O-2-phosphate in the system. L-threonine-O-3-phosphate decarboxylase;threonine-phosphate decarboxylase (EC 4.1.1.81), encoded by BACPLE_RS15425 [WP_007563637.1].

phosphopantothenate biosynthesis I
- 3-methyl-2-oxobutanoate + (-)CH2H4folate + H2O ⇌ 2-dehydropantoate + H4PteGlun in the system. 3-methyl-2-oxobutanoate hydroxymethyltransferase;ketopantoate hydroxymethyltransferase (EC 2.1.2.11), encoded by panB [WP_022053053.1].
- ATP + beta-alanine + (R)-pantoate → AMP + (R)-pantothenate + diphosphate + H+ in the system. pantoate:beta-alanine ligase;pantoate beta-alanine ligase;pantothenate synthetase (EC 6.3.2.1), encoded by panC [WP_007562344.1].

NADH repair
- (R)-NADHX → (S)-NADHX in the system. NADHX epimerase (EC 5.1.99.6), encoded by BACPLE_RS05730 [WP_007559757.1]. PMID 21994945.

pyruvate decarboxylation to acetyl CoA
- NAD+ + Pyruvate-dehydrogenase-dihydrolipoate → NADH + H+ + Pyruvate-dehydrogenase-lipoate in the system. dihydrolipoamide dehydrogenase;lipoate acetyltransferase N6-(dihydrolipoyl)lysine:NAD+ oxidoreductase;dihydrolipoyl dehydrogenase (EC 1.8.1.4), encoded by lpdA [WP_007560135.1]. PMID 13767908, 13471525, 16746974, 10966480.

cob(II)yrinate a,c-diamide biosynthesis I (early cobalt insertion)
- 2 ATP + cobyrinate + 2 L-glutamine + 2 H2O → 2 ADP + cob(II)yrinate a,c-diamide + 2 L-glutamate + 2 H+ + 2 phosphate in the system. cobyrinate a,c-diamide synthase;cobyrinate A,C-diamide synthase (EC 6.3.5.11), encoded by BACPLE_RS01860 [WP_007558400.1].

L-aspartate biosynthesis
- 2-oxoglutarate + L-aspartate ⇌ L-glutamate + oxaloacetate in the system. aspartate aminotransferase;aspartate transaminase (EC 2.6.1.1), encoded by BACPLE_RS00150 [WP_007557724.1].

L-aspartate degradation I
- 2-oxoglutarate + L-aspartate ⇌ L-glutamate + oxaloacetate in the system. aspartate aminotransferase;aspartate transaminase (EC 2.6.1.1), encoded by BACPLE_RS00150 [WP_007557724.1].

L-aspartate degradation II
- 2-oxoglutarate + L-aspartate ⇌ L-glutamate + oxaloacetate in the system. aspartate aminotransferase;aspartate transaminase (EC 2.6.1.1), encoded by BACPLE_RS00150 [WP_007557724.1].

L-glutamate degradation II
- 2-oxoglutarate + L-aspartate ⇌ L-glutamate + oxaloacetate in the system. aspartate aminotransferase;aspartate transaminase (EC 2.6.1.1), encoded by BACPLE_RS00150 [WP_007557724.1].

chitin degradation II (Vibrio)
- N,N',N''-triacetylchitotriose + H2O → Chitobiose + N-Acetyl-D-glucosamine in the system. beta-N-acetylglucosaminidase (EC 3.2.1.52), encoded by BACPLE_RS00665 [WP_007557922.1] or BACPLE_RS05190 [WP_007559536.1] or BACPLE_RS06765 [WP_007560166.1] or BACPLE_RS12720 [WP_007562591.1] or WP_007562968.1 or BACPLE_RS04800 [WP_040312454.1]. PMID 8969205, 17933912.

thiamine diphosphate biosynthesis II (Bacillus)
- 4-amino-2-methyl-5-(diphosphooxymethyl)pyrimidine + 2-(2-carboxy-4-methylthiazol-5-yl)ethyl phosphate + 2 H+ → CO2 + diphosphate + thiamine phosphate in the system. thiamine-phosphate diphosphorylase;thiamine phosphate synthase (EC 2.5.1.3), encoded by WP_007563924.1.
- ATP + thiamine phosphate → ADP + thiamine diphosphate in the system. thiamine-monophosphate kinase;thiamine monophosphate kinase (EC 2.7.4.16), encoded by thiL [WP_007560647.1].

thiamine diphosphate biosynthesis III (Staphylococcus)
- 4-amino-2-methyl-5-(diphosphooxymethyl)pyrimidine + 2-(2-carboxy-4-methylthiazol-5-yl)ethyl phosphate + 2 H+ → CO2 + diphosphate + thiamine phosphate in the system. thiamine-phosphate diphosphorylase;thiamine phosphate synthase (EC 2.5.1.3), encoded by WP_007563924.1.

methylthiopropanoate degradation I (cleavage)
- 3-(methylsulfanyl)propanoyl-CoA + ETF-Oxidized + H+ → 3-(methylsulfanyl)acryloyl-CoA + ETF-Reduced in the system. 3-(methylsulfanyl)propanoyl-CoA dehydrogenase, encoded by BACPLE_RS05500 [WP_007559685.1]. PMID 21562561.

(5Z)-dodecenoate biosynthesis I
- Cis-delta-3-decenoyl-ACPs + Malonyl-acyl-carrierprotein- + H+ → Acyl carrier protein + CO2 + O-[S-3-oxo-(5Z-dodecenoylpantetheine)-4'-phosphoryl]-L-serine residue in the system. (5Z)-3-oxo-dodec-5-enoyl-[acp] synthase;beta-keto-cis-Delta5-dodecenoyl-[acp] synthase (EC 2.3.1.179, 2.3.1.41), encoded by BACPLE_RS02010 [WP_007558439.1]. PMID 11566998.
- NADPH + H+ + O-[S-3-oxo-(5Z-dodecenoylpantetheine)-4'-phosphoryl]-L-serine residue → NADP+ + O-[S-(3R)-hydroxy-(5Z)-dodecenoylpantetheine-4'-phosphoryl]-L-serine residue in the system. 3-oxo-cis-Delta5-dodecenoyl-[acp] reductase (EC 1.1.1.100), encoded by fabG [WP_007558451.1].

(5Z)-dodecenoate biosynthesis II
- Cis-delta-3-decenoyl-ACPs + Malonyl-acyl-carrierprotein- + H+ → Acyl carrier protein + CO2 + O-[S-3-oxo-(5Z-dodecenoylpantetheine)-4'-phosphoryl]-L-serine residue in the system. (5Z)-3-oxo-dodec-5-enoyl-[acp] synthase;beta-keto-cis-Delta5-dodecenoyl-[acp] synthase (EC 2.3.1.179, 2.3.1.41), encoded by BACPLE_RS02010 [WP_007558439.1]. PMID 11566998.
- NADPH + H+ + O-[S-3-oxo-(5Z-dodecenoylpantetheine)-4'-phosphoryl]-L-serine residue → NADP+ + O-[S-(3R)-hydroxy-(5Z)-dodecenoylpantetheine-4'-phosphoryl]-L-serine residue in the system. 3-oxo-cis-Delta5-dodecenoyl-[acp] reductase (EC 1.1.1.100), encoded by fabG [WP_007558451.1].

fatty acid biosynthesis (plant mitochondria)
- Acyl carrier protein + malonyl-CoA → CoA + Malonyl-acyl-carrierprotein- in the system. malonyl CoA-acyl carrier protein transacylase;[acyl-carrier-protein] S-malonyltransferase;[acp] S-malonyltransferase;malonyl-CoA:ACP transacylase;[acyl-carrier protein] S-malonyltransferase;malonyl CoA-acyl carrier protein transacylase, mitochondrial;malonyl-CoA:[acyl-carrier protein] S-malonyltransferase (EC 2.3.1.86, 2.3.1.85, 2.3.1.39), encoded by fabD [WP_007562914.1].

fatty acid biosynthesis initiation I
- Acyl carrier protein + malonyl-CoA → CoA + Malonyl-acyl-carrierprotein- in the system. malonyl CoA-acyl carrier protein transacylase;[acyl-carrier-protein] S-malonyltransferase;[acp] S-malonyltransferase;malonyl-CoA:ACP transacylase;[acyl-carrier protein] S-malonyltransferase;malonyl CoA-acyl carrier protein transacylase, mitochondrial;malonyl-CoA:[acyl-carrier protein] S-malonyltransferase (EC 2.3.1.86, 2.3.1.85, 2.3.1.39), encoded by fabD [WP_007562914.1].
- acetyl-CoA + Malonyl-acyl-carrierprotein- + H+ → Acetoacetyl-ACP + CO2 + CoA in the system. acetoacyl-[acp] synthase;beta-ketoacyl-ACP synthase;beta-ketoacyl-[acp] synthase;beta-ketoacyl-[acyl-carrier-protein] synthase (EC 2.3.1.180), encoded by BACPLE_RS06065 [WP_040312523.1].

palmitate biosynthesis I (animals and fungi)
- Acetoacetyl-ACP + NADPH + H+ → Beta-3-hydroxybutyryl-ACPs + NADP+ in the system. acetoacetyl-[acp] reductase;acetoacyl-[acp] reductase;acetoacetyl-[acyl-carrier-protein]:NADPH+ oxidoreductase;acetoacetyl-[acyl-carrier protein] reductase;3-oxoacyl-[acyl-carrier-protein] reductase (EC 2.3.1.86, 2.3.1.85, 1.1.1.100), encoded by fabG [WP_007558451.1].

alkane biosynthesis I
- Acyl carrier protein + ATP + Long-Chain-Fatty-Acids → AMP + Long-Chain-Acyl-ACPs + diphosphate in the system. long-chain-fatty-acidmdash[acyl-carrier-protein] ligase (EC 6.2.1.20), encoded by BACPLE_RS06255 [WP_007559956.1] or BACPLE_RS13495 [WP_007562918.1].

tRNA-uridine 2-thiolation (thermophilic bacteria)
- ATP + H+ + C-terminal Gly-Gly residue → Adenylated-ThiS-Proteins + diphosphate in the system. [sulfur carrier protein TtuB] adenylyltransferase, encoded by BACPLE_RS16070 [WP_040313407.1].

L-glutamate degradation VII (to butanoate)
- CoA + 2 Oxidized-ferredoxins + pyruvate ⇌ acetyl-CoA + CO2 + H+ + 2 Reduced-ferredoxins in the system. pyruvate synthase;pyruvate:ferredoxin oxidoreductase;pyruvate ferredoxin oxidoreductase;pyruvate-ferredoxin oxidoreductase (EC 1.2.7.1), encoded by nifJ [WP_007561508.1].

isopropanol biosynthesis (engineered)
- CoA + 2 Oxidized-ferredoxins + pyruvate ⇌ acetyl-CoA + CO2 + H+ + 2 Reduced-ferredoxins in the system. pyruvate synthase;pyruvate:ferredoxin oxidoreductase;pyruvate ferredoxin oxidoreductase;pyruvate-ferredoxin oxidoreductase (EC 1.2.7.1), encoded by nifJ [WP_007561508.1].

pyruvate fermentation to acetate I
- CoA + 2 Oxidized-ferredoxins + pyruvate ⇌ acetyl-CoA + CO2 + H+ + 2 Reduced-ferredoxins in the system. pyruvate synthase;pyruvate:ferredoxin oxidoreductase;pyruvate ferredoxin oxidoreductase;pyruvate-ferredoxin oxidoreductase (EC 1.2.7.1), encoded by nifJ [WP_007561508.1].